Pentose phosphate pathway in Firmicutes bacterium CAG:103
Subsystem of 1262999.0 (lanl/friendlyNets), a genome-scale metabolic model of Firmicutes bacterium CAG:103. It holds 7 reactions and 7 genes.
The model file names no subsystems; reactions are grouped by the subsystem or pathway that their identifiers have in BiGG, VMH, KEGG or MetaCyc, so a group may be only a fragment of its pathway.

reaction | equation | compartment | EC | gene rule | PMID
2-deoxy-D-ribose-5-phosphate acetaldehyde-lyase (D-glyceraldehyde-3-phosphate-forming) | deoxyribose-5-phosphate ⇌ Acetaldehyde + Glyceraldehyde3-phosphate | cytosol | 4.1.2.4 | CCX46056.1 | -
Sedoheptulose-7-phosphate:D-glyceraldehyde-3-phosphate glycolaldehyde transferase | Sedoheptulose7-phosphate + Glyceraldehyde3-phosphate ⇌ ribose-5-phosphate + D-Xylulose5-phosphate | cytosol | 2.2.1.1 | CCX45689.1 or CCX45690.1 | -
D-ribose-5-phosphate aldose-ketose-isomerase | ribose-5-phosphate ⇌ D-Ribulose5-phosphate | cytosol | 5.3.1.6 | CCX47790.1 | -
D-Ribulose-5-phosphate 3-epimerase | D-Ribulose5-phosphate ⇌ D-Xylulose5-phosphate | cytosol | 5.1.3.1 | CCX46813.1 | -
D-Xylulose 5-phosphate D-glyceraldehyde-3-phosphate-lyase (adding phosphate; acetyl-phosphate-forming) | Phosphate + D-Xylulose5-phosphate → H2O + Glyceraldehyde3-phosphate + Acetylphosphate | cytosol | 4.1.2.22, 4.1.2.9 | CCX47603.1 | -
ATP:D-ribose-5-phosphate diphosphotransferase | ATP + ribose-5-phosphate ⇌ AMP + H+ + PRPP | cytosol | 2.7.6.1 | CCX47570.1 | -
sedoheptulose-7-phosphate:D-glyceraldehyde-3-phosphate glyceronetransferase | D-fructose-6-phosphate + D-Erythrose4-phosphate → Glyceraldehyde3-phosphate + Sedoheptulose7-phosphate | cytosol | 2.2.1.2 | - | -

Genes: CCX47790.1, CCX46813.1, CCX46056.1, CCX47570.1, CCX47603.1, CCX45689.1, CCX45690.1